Fatty acid desaturation (even-chain) in Homo sapiens
Subsystem of blankName (saracardoso/Metabolic_Models), a genome-scale metabolic model of Homo sapiens. It holds 12 reactions and 6 genes.

- H+ + myristoyl-CoA + NADPH + O2 -> (9E)-tetradecenoyl-CoA + 2 H2O + NADP+ in the cytosol. MAR02281 (EC 1.14.19.1), encoded by SCD or SCD5. Closed in the default model.
- H+ + myristoyl-CoA + NADPH + O2 -> (7Z)-tetradecenoyl-CoA + 2 H2O + NADP+ in the cytosol. MAR02282 (EC 1.14.19.1), encoded by SCD or SCD5.
- H+ + myristoyl-CoA + NADPH + O2 -> 5-tetradecenoyl-CoA + 2 H2O + NADP+ in the cytosol. MAR02284 (EC 1.14.19.1), encoded by SCD or SCD5.
- H+ + NADPH + O2 + palmitoyl-CoA -> 2 H2O + NADP+ + palmitoleoyl-CoA in the cytosol. MAR02286 (EC 1.14.19.1), encoded by SCD or SCD5. Closed in the default model.
- H+ + NADPH + O2 + palmitoyl-CoA -> 7-hexadecenoyl-CoA + 2 H2O + NADP+ in the cytosol. MAR02287 (EC 1.14.19.1), encoded by SCD or SCD5. Closed in the default model.
- H+ + NADPH + O2 + stearoyl-CoA -> (13Z)-octadecenoyl-CoA + 2 H2O + NADP+ in the cytosol. MAR02292 (EC 1.14.19.1), encoded by SCD or SCD5. Closed in the default model.
- H+ + NADPH + O2 + stearoyl-CoA -> cis-vaccenoyl-CoA + 2 H2O + NADP+ in the cytosol. MAR02293 (EC 1.14.19.1), encoded by SCD or SCD5.
- H+ + NADPH + O2 + stearoyl-CoA -> 2 H2O + NADP+ + oleoyl-CoA in the cytosol. MAR02294 (EC 1.14.19.1), encoded by SCD or SCD5 or FADS6. Closed in the default model.
- H+ + NADPH + O2 + oleoyl-CoA -> (6Z,9Z)-octadecadienoyl-CoA + 2 H2O + NADP+ in the cytosol. MAR02359 (EC 1.14.19.-), encoded by FADS2 or FADS1 or FADS3.
- H+ + NADPH + O2 + stearoyl-CoA -> (9E)-octadecenoyl-CoA + 2 H2O + NADP+ in the cytosol. MAR02295 (EC 1.14.19.1), encoded by SCD or SCD5. Closed in the default model.
- H+ + NADPH + O2 + stearoyl-CoA -> (7Z)-octadecenoyl-CoA + 2 H2O + NADP+ in the cytosol. MAR02296 (EC 1.14.19.1), encoded by SCD or SCD5.
- (8Z,11Z)-eicosadienoyl-CoA + H+ + NADPH + O2 -> (5Z,8Z,11Z)-eicosatrienoyl-CoA + 2 H2O + NADP+ in the cytosol. MAR02365 (EC 1.14.19.-), encoded by FADS2 or FADS1 or FADS3. Closed in the default model.